Glycerophospholipid metabolism in Saccharomyces cerevisiae
Subsystem of Saccharomyces cerevisiae_ActSeekN-M-2459.900716071449 (SandraCastilloPriego/CarveFungi), a genome-scale metabolic model of Saccharomyces cerevisiae. It holds 22 reactions and 19 genes.
The model file names no subsystems; reactions are grouped by the subsystem or pathway that their identifiers have in BiGG, VMH, KEGG or MetaCyc, so a group may be only a fragment of its pathway.

- glycerone phosphate + H+ + NADH(2-) => sn-glycerol 3-phosphate(2-) + NAD(1-) in the cytosol. sn-Glycerol-3-phosphate:NAD+ 2-oxidoreductase (1.1.1.8|1.1.1.94), encoded by NP_015360.2 or NP_010411.1 or NP_011877.1 or NP_010262.1.
- glycerone phosphate + H+ + NADH(2-) => sn-glycerol 3-phosphate(2-) + NAD(1-) in the mitochondrion. sn-Glycerol-3-phosphate:NAD+ 2-oxidoreductase (1.1.1.8|1.1.1.94), encoded by NP_014582.1.
- CDP-diacylglycerol(2-) + sn-glycerol 3-phosphate(2-) => CMP(2-) + 1-(3-sn-phosphatidyl)-sn-glycerol 3-phosphate + H+ in the mitochondrion. CDP-diacylglycerol:sn-glycerol-3-phosphate 3-phosphatidyltransferase (2.7.8.5), encoded by NP_009923.2.
- H2O + 1-(3-sn-phosphatidyl)-sn-glycerol 3-phosphate => phosphatidylglycerol(1-) + phosphate in the mitochondrion. Phosphatidylglycerophosphate phosphohydrolase (3.1.3.27), no gene assigned.
- glycerone phosphate + H+ + NADPH(4-) => sn-glycerol 3-phosphate(2-) + NADP(3-) in the cytosol. sn-Glycerol-3-phosphate:NADP+ 2-oxidoreductase (1.1.1.94), encoded by NP_015360.2 or NP_010411.1 or NP_011877.1.
- 1,2-diacyl-sn-glycerol + CTP(4-) => CDP(3-) + H+ + phosphatidate in the endoplasmic reticulum. CTP:1.2-diacyl-sn-glycerol 3-phosphotransferase (2.7.1.174), no gene assigned.
- choline phosphate(1-) + CTP(4-) + H+ => CDP-choline(1-) + diphosphate(3-) in the nucleus. CTP:choline-phosphate cytidylyltransferase (2.7.7.15), encoded by NP_011718.1.
- CTP(4-) + H+ + phosphatidate => CDP-diacylglycerol(2-) + diphosphate(3-) in the mitochondrion. CTP:phosphatidate cytidyltransferase (2.7.7.41), no gene assigned.
- sn-glycero-3-phosphocholine + H2O => choline + sn-glycerol 3-phosphate(2-) + H+ in the cytosol. sn-Glycero-3-phosphocholine glycerophosphohydrolase (3.1.4.2|3.1.4.46), encoded by NP_015215.1.
- ATP(4-) + choline => ADP(3-) + choline phosphate(1-) + H+ in the cytosol. ATP:choline phosphotransferase (2.7.1.32), no gene assigned.
- H2O + 1,2-diacyl-sn-glycero-3-phosphocholine => choline + phosphatidate + 2 H+ in the cytosol. phosphatidylcholine phosphatidohydrolase (3.1.4.4), encoded by NP_012956.3.
- CTP(4-) + H+ + phosphatidate => CDP-diacylglycerol(2-) + diphosphate(3-) in the cytosol. CTP:phosphatidate cytidyltransferase (2.7.7.41), no gene assigned.
- H+ + 3-sn-phosphatidyl-L-serine(1-) => CO2 + phosphatidylethanolamine zwitterion in the cytosol. Phsophatidyl-L-serine carboxy-lyase (4.1.1.65), encoded by NP_011686.1.
- phosphatidylethanolamine zwitterion + coenzyme A(4-) => 1-acyl-sn-glycero-3-phosphoethanolamine + acyl-CoA + 2 H+ in the cytosol. Acyl-CoA:1-acyl-sn-glycero-3-phosphoethanolamine O-acyltransferase (2.3.1.23), no gene assigned.
- 1-acyl-sn-glycero-3-phosphoethanolamine + H2O => fatty acid + sn-glycero-3-phosphoethanolamine zwitterion in the cytosol. 1-Acyl-sn-glycero-3-phosphoethanolamine aldehydohydrolase (3.1.1.5), encoded by NP_013719.1 or NP_013721.1 or NP_013015.1 or NP_014632.1 or NP_013652.1 or NP_014724.1.
- sn-glycero-3-phosphoethanolamine zwitterion + H2O => ethanolaminium(1+) + sn-glycerol 3-phosphate(2-) + H+ in the cytosol. sn-Glycero-3-phosphoethanolamine glycerophosphohydrolase (3.1.4.2|3.1.4.46), encoded by NP_015215.1.
- ATP(4-) + ethanolaminium(1+) => ADP(3-) + O-phosphonatoethanaminium(1-) + H+ in the cytosol. ATP:ethanolamine O-phosphotransferase (2.7.1.82), encoded by NP_013234.1 or NP_010431.3.
- phosphatidylethanolamine zwitterion + holo-[acp] => 2-acyl-sn-glycero-3-phosphoethanolamine + acyl-carrier protein in the cytosol. 2-Acyl-sn-glycero-3-phosphoethanolamine O-acyltransferase (2.3.1.40), no gene assigned.
- 2-acyl-sn-glycero-3-phosphoethanolamine + H2O => fatty acid + sn-glycero-3-phosphoethanolamine zwitterion in the cytosol. L-2-Lysophosphatidylethanolamine aldehydohydrolase (3.1.1.5), encoded by NP_013719.1 or NP_013721.1 or NP_013015.1 or NP_014632.1 or NP_013652.1 or NP_014724.1.
- H+ + 3-sn-phosphatidyl-L-serine(1-) => CO2 + phosphatidylethanolamine zwitterion in the mitochondrion. Phsophatidyl-L-serine carboxy-lyase (4.1.1.65), encoded by NP_014230.1.
- 1-O-acyl-sn-glycero-3-phosphocholine(1+) + acyl-CoA => coenzyme A(4-) + H+ + 1,2-diacyl-sn-glycero-3-phosphocholine in the endoplasmic reticulum. Acyl-CoA:1-acyl-sn-glycero-3-phosphocholine O-acyltransferase (2.3.1.23), no gene assigned.
- H2O + 1,2-diacyl-sn-glycero-3-phosphocholine => 1-O-acyl-sn-glycero-3-phosphocholine(1+) + fatty acid in the endoplasmic reticulum. phosphatidylcholine 2-acylhydrolase (3.1.1.4), no gene assigned.